A KEGG organism pathway
Organism: Marinobacter nauticus VT8 (Prokaryotes > Bacteria > other Gammaproteobacteria > Marinobacter) (part 3 of 8)
The steps and any description are KEGG's general ones. This genome's genes are matched to them by orthology.

## Reaction sequence 19
7. Pyridoxine phosphate <=> Pyridoxal phosphate. Pyridoxine phosphate + Oxygen <=> Hydrogen peroxide + Pyridoxal phosphate (R00278, EC 1.4.3.5). Catalysed by pyridoxamine 5'-phosphate oxidase: Maqu_0155.

## Reaction sequence 20
1. D-Fructose 6-phosphate <=> D-Glucosamine 6-phosphate. L-Glutamine + D-Fructose 6-phosphate <=> L-Glutamate + D-Glucosamine 6-phosphate (R00768, EC 2.6.1.16). Catalysed by glutamine---fructose-6-phosphate transaminase (isomerizing): Maqu_3872.
2. D-Glucosamine 6-phosphate <=> alpha-D-Glucosamine 1-phosphate. alpha-D-Glucosamine 1-phosphate <=> D-Glucosamine 6-phosphate (R02060, EC 5.4.2.10). Catalysed by phosphoglucosamine mutase: Maqu_3353.
3. alpha-D-Glucosamine 1-phosphate <=> N-Acetyl-alpha-D-glucosamine 1-phosphate. Acetyl-CoA + alpha-D-Glucosamine 1-phosphate <=> CoA + N-Acetyl-alpha-D-glucosamine 1-phosphate (R05332, EC 2.3.1.157). Catalysed by bifunctional UDP-N-acetylglucosamine pyrophosphorylase / glucosamine-1-phosphate N-acetyltransferase: Maqu_3873.
4. N-Acetyl-alpha-D-glucosamine 1-phosphate <=> UDP-N-acetyl-alpha-D-glucosamine. UTP + N-Acetyl-alpha-D-glucosamine 1-phosphate <=> Diphosphate + UDP-N-acetyl-alpha-D-glucosamine (R00416, EC 2.7.7.23). Catalysed by bifunctional UDP-N-acetylglucosamine pyrophosphorylase / glucosamine-1-phosphate N-acetyltransferase: Maqu_3873.
5. UDP-N-acetyl-alpha-D-glucosamine <=> UDP-N-acetyl-3-(1-carboxyvinyl)-D-glucosamine. Phosphoenolpyruvate + UDP-N-acetyl-alpha-D-glucosamine <=> UDP-N-acetyl-3-(1-carboxyvinyl)-D-glucosamine + Orthophosphate (R00660, EC 2.5.1.7). Catalysed by UDP-N-acetylglucosamine 1-carboxyvinyltransferase: Maqu_2703.
6. UDP-N-acetyl-3-(1-carboxyvinyl)-D-glucosamine <=> UDP-N-acetylmuramate. UDP-N-acetylmuramate + NAD+ <=> UDP-N-acetyl-3-(1-carboxyvinyl)-D-glucosamine + NADH + H+ (R03191, EC 1.3.1.98). Catalysed by UDP-N-acetylmuramate dehydrogenase: Maqu_1736. Alternatively: UDP-N-acetylmuramate + NADP+ <=> UDP-N-acetyl-3-(1-carboxyvinyl)-D-glucosamine + NADPH + H+ (R03192, EC 1.3.1.98). Catalysed by UDP-N-acetylmuramate dehydrogenase: Maqu_1736.

## Reaction sequence 21
1. Chorismate <=> Anthranilate. Chorismate + Ammonia <=> Anthranilate + Pyruvate + H2O (R00985, EC 4.1.3.27). Catalysed by anthranilate synthase component I: Maqu_3517; anthranilate synthase component II: Maqu_3518. Alternatively: Chorismate + L-Glutamine <=> Anthranilate + Pyruvate + L-Glutamate (R00986, EC 4.1.3.27). Catalysed by anthranilate synthase component I: Maqu_3517; anthranilate synthase component II: Maqu_3518.
2. Anthranilate <=> N-(5-Phospho-D-ribosyl)anthranilate. N-(5-Phospho-D-ribosyl)anthranilate + Diphosphate <=> Anthranilate + 5-Phospho-alpha-D-ribose 1-diphosphate (R01073, EC 2.4.2.18). Catalysed by anthranilate phosphoribosyltransferase: Maqu_3519.
3. N-(5-Phospho-D-ribosyl)anthranilate <=> 1-(2-Carboxyphenylamino)-1-deoxy-D-ribulose 5-phosphate (R03509, EC 5.3.1.24). Catalysed by phosphoribosylanthranilate isomerase: Maqu_1559.
4. 1-(2-Carboxyphenylamino)-1-deoxy-D-ribulose 5-phosphate <=> Indoleglycerol phosphate. 1-(2-Carboxyphenylamino)-1-deoxy-D-ribulose 5-phosphate <=> Indoleglycerol phosphate + CO2 + H2O (R03508, EC 4.1.1.48). Catalysed by indole-3-glycerol phosphate synthase: Maqu_3520.
5. Indoleglycerol phosphate <=> L-Tryptophan. L-Serine + Indoleglycerol phosphate <=> L-Tryptophan + D-Glyceraldehyde 3-phosphate + H2O (R02722, EC 4.2.1.20). Catalysed by tryptophan synthase alpha chain: Maqu_1557; tryptophan synthase beta chain: Maqu_1558; tryptophan synthase beta chain: Maqu_3063.

## Reaction sequence 22
1. L-Aspartate <=> 4-Phospho-L-aspartate. Reaction R00480 (Maqu_0149, Maqu_0966), as in step 1 of reaction sequence 10.
2. 4-Phospho-L-aspartate <=> L-Aspartate 4-semialdehyde. Reaction R02291 (Maqu_1562), as in step 2 of reaction sequence 10.
3. L-Aspartate 4-semialdehyde <=> L-Homoserine. L-Homoserine + NAD+ <=> L-Aspartate 4-semialdehyde + NADH + H+ (R01773, EC 1.1.1.3). Catalysed by homoserine dehydrogenase: Maqu_2274. Alternatively: L-Homoserine + NADP+ <=> L-Aspartate 4-semialdehyde + NADPH + H+ (R01775, EC 1.1.1.3). Catalysed by homoserine dehydrogenase: Maqu_2274.
4. L-Homoserine <=> O-Phospho-L-homoserine. ATP + L-Homoserine <=> ADP + O-Phospho-L-homoserine (R01771, EC 2.7.1.39). Catalysed by phosphoserine / homoserine phosphotransferase: Maqu_1581.
5. O-Phospho-L-homoserine <=> L-Threonine. O-Phospho-L-homoserine + H2O <=> L-Threonine + Orthophosphate (R01466, EC 4.2.3.1). Catalysed by threonine synthase: Maqu_2273.

## Reaction sequence 23
1. UDP <=> dUDP. Reaction R02018 (Maqu_1085, Maqu_3857, Maqu_3856), as in step 7 of reaction sequence 15.
2. dUDP <=> dUTP. Reaction R02331 (Maqu_1123), as in step 8 of reaction sequence 15.
3. dUTP <=> dUMP. dUTP + H2O <=> dUMP + Diphosphate (R02100, EC 3.6.1.23). Catalysed by dUTP diphosphatase: Maqu_3562.
4. dUMP <=> dTMP. dUMP + 5,10-Methylenetetrahydrofolate <=> Dihydrofolate + dTMP (R02101, EC 2.1.1.45). Catalysed by thymidylate synthase: Maqu_2432.
5. dTMP <=> dTDP. ATP + dTMP <=> ADP + dTDP (R02094, EC 2.7.4.9). Catalysed by dTMP kinase: Maqu_1862.
6. dTDP <=> dTTP. ATP + dTDP <=> ADP + dTTP (R02093, EC 2.7.4.6). Catalysed by nucleoside-diphosphate kinase: Maqu_1123.

## Reaction sequence 24
1. 3-Dehydroshikimate <=> 3,4-Dihydroxybenzoate. 3-Dehydroshikimate <=> 3,4-Dihydroxybenzoate + H2O (R01627, EC 4.2.1.118). Catalysed by 3-dehydroshikimate dehydratase: Maqu_3527.
2. 3,4-Dihydroxybenzoate <=> (3,4-Dihydroxybenzoyl)adenylate. ATP + 3,4-Dihydroxybenzoate <=> Diphosphate + (3,4-Dihydroxybenzoyl)adenylate (R12576, EC 6.2.1.62). Catalysed by 3,4-dihydroxybenzoate---[aryl-carrier protein] ligase: Maqu_3524.
3. (3,4-Dihydroxybenzoyl)adenylate <=> 3,4-Dihydroxybenzoyl-[aryl-carrier protein]. (3,4-Dihydroxybenzoyl)adenylate + Aryl-carrier protein <=> AMP + 3,4-Dihydroxybenzoyl-[aryl-carrier protein] (R12577, EC 6.2.1.62). Catalysed by 3,4-dihydroxybenzoate---[aryl-carrier protein] ligase: Maqu_3524.
4. New starting compound: Spermidine + Citrate <=> N-Citryl-spermidine. Spermidine + Citrate + ATP <=> N-Citryl-spermidine + AMP + Diphosphate (R12596, EC 6.3.2.-). Catalysed by spermidine-citrate ligase: Maqu_3522.
5. N-Citryl-spermidine <=> N8,N'8-Citryl-bis(spermidine). N-Citryl-spermidine + Spermidine + ATP <=> N8,N'8-Citryl-bis(spermidine) + AMP + Diphosphate (R12598, EC 6.3.2.-). Catalysed by 3,4-dihydroxybenzoyl-citryl-spermidine/N-citryl-spermidine--spermidine ligase: Maqu_3523.
6. N8,N'8-Citryl-bis(spermidine) <=> N1-(3,4-Dihydroxybenzoyl)-N8,N'8-citryl-bis(spermidine). N8,N'8-Citryl-bis(spermidine) + 3,4-Dihydroxybenzoyl-[aryl-carrier protein] <=> N1-(3,4-Dihydroxybenzoyl)-N8,N'8-citryl-bis(spermidine) + Aryl-carrier protein (R12600). Catalysed by petrobactin synthase: Maqu_3526.
7. From the product of step 4: N-Citryl-spermidine + 3,4-Dihydroxybenzoyl-[aryl-carrier protein] <=> N1-(3,4-Dihydroxybenzoyl)-N8-citryl spermidine. N-Citryl-spermidine + 3,4-Dihydroxybenzoyl-[aryl-carrier protein] <=> N1-(3,4-Dihydroxybenzoyl)-N8-citryl spermidine + Aryl-carrier protein (R12597). Catalysed by petrobactin synthase: Maqu_3526.
8. N1-(3,4-Dihydroxybenzoyl)-N8-citryl spermidine <=> N1-(3,4-Dihydroxybenzoyl)-N8,N'8-citryl-bis(spermidine). N1-(3,4-Dihydroxybenzoyl)-N8-citryl spermidine + Spermidine + ATP <=> N1-(3,4-Dihydroxybenzoyl)-N8,N'8-citryl-bis(spermidine) + AMP + Diphosphate (R12599, EC 6.3.2.-). Catalysed by 3,4-dihydroxybenzoyl-citryl-spermidine/N-citryl-spermidine--spermidine ligase: Maqu_3523.
9. N1-(3,4-Dihydroxybenzoyl)-N8,N'8-citryl-bis(spermidine) <=> Petrobactin. N1-(3,4-Dihydroxybenzoyl)-N8,N'8-citryl-bis(spermidine) + 3,4-Dihydroxybenzoyl-[aryl-carrier protein] <=> Petrobactin + Aryl-carrier protein (R12601). Catalysed by petrobactin synthase: Maqu_3526.

## Reaction sequence 25
1. IMP <=> Xanthosine 5'-phosphate. IMP + NAD+ + H2O <=> Xanthosine 5'-phosphate + NADH + H+ (R01130, EC 1.1.1.205). Catalysed by IMP dehydrogenase: Maqu_1728.
2. Xanthosine 5'-phosphate <=> GMP. ATP + Xanthosine 5'-phosphate + Ammonia <=> AMP + Diphosphate + GMP (R01230, EC 6.3.5.2). Catalysed by GMP synthase (glutamine-hydrolysing): Maqu_1727, Maqu_2155. Alternatively: ATP + Xanthosine 5'-phosphate + L-Glutamine + H2O <=> AMP + Diphosphate + GMP + L-Glutamate (R01231, EC 6.3.5.2). Catalysed by GMP synthase (glutamine-hydrolysing): Maqu_1727, Maqu_2155.
3. GMP <=> GDP. ATP + GMP <=> ADP + GDP (R00332, EC 2.7.4.8). Catalysed by guanylate kinase: Maqu_0634.
4. GDP <=> GTP. ATP + GDP <=> ADP + GTP (R00330, EC 2.7.4.6). Catalysed by nucleoside-diphosphate kinase: Maqu_1123.

## Reaction sequence 26
1. UMP <=> UDP. ATP + UMP <=> ADP + UDP (R00158, EC 2.7.4.22). Catalysed by uridylate kinase: Maqu_2546.
2. UDP <=> UTP. ATP + UDP <=> ADP + UTP (R00156, EC 2.7.4.6). Catalysed by nucleoside-diphosphate kinase: Maqu_1123.
3. UTP <=> CTP. ATP + UTP + Ammonia <=> ADP + Orthophosphate + CTP (R00571, EC 6.3.4.2). Catalysed by CTP synthase: Maqu_0919. Alternatively: ATP + UTP + L-Glutamine + H2O <=> ADP + Orthophosphate + CTP + L-Glutamate (R00573, EC 6.3.4.2). Catalysed by CTP synthase: Maqu_0919.
4. CTP <=> CDP. ATP + CDP <=> ADP + CTP (R00570, EC 2.7.4.6). Catalysed by nucleoside-diphosphate kinase: Maqu_1123.

## Reaction sequence 27
1. L-Aspartate <=> 4-Phospho-L-aspartate. Reaction R00480 (Maqu_0149, Maqu_0966), as in step 1 of reaction sequence 10.
2. 4-Phospho-L-aspartate <=> L-Aspartate 4-semialdehyde. Reaction R02291 (Maqu_1562), as in step 2 of reaction sequence 10.
3. L-Aspartate 4-semialdehyde <=> L-2,4-Diaminobutanoate. L-Glutamate + L-Aspartate 4-semialdehyde <=> 2-Oxoglutarate + L-2,4-Diaminobutanoate (R06977, EC 2.6.1.76). Catalysed by diaminobutyrate-2-oxoglutarate transaminase: Maqu_0148.
4. L-2,4-Diaminobutanoate <=> N(gamma)-Acetyldiaminobutyrate. L-2,4-Diaminobutanoate + Acetyl-CoA <=> N(gamma)-Acetyldiaminobutyrate + CoA (R06978, EC 2.3.1.178). Catalysed by L-2,4-diaminobutyric acid acetyltransferase: Maqu_0147.
5. N(gamma)-Acetyldiaminobutyrate <=> Ectoine. N(gamma)-Acetyldiaminobutyrate <=> H2O + Ectoine (R06979, EC 4.2.1.108). Catalysed by L-ectoine synthase: Maqu_0079, Maqu_0444, Maqu_0616.

## Reaction sequence 28
1. Sedoheptulose 7-phosphate <=> D-glycero-beta-D-manno-Heptose 7-phosphate (R05645, EC 5.3.1.28). Catalysed by D-sedoheptulose 7-phosphate isomerase: Maqu_0787, Maqu_2465.
2. D-glycero-beta-D-manno-Heptose 7-phosphate <=> D-glycero-beta-D-manno-Heptose 1,7-bisphosphate. ATP + D-glycero-beta-D-manno-Heptose 7-phosphate <=> ADP + D-glycero-beta-D-manno-Heptose 1,7-bisphosphate (R05646, EC 2.7.1.167). Catalysed by D-beta-D-heptose 7-phosphate kinase / D-beta-D-heptose 1-phosphate adenosyltransferase: Maqu_0786.
3. D-glycero-beta-D-manno-Heptose 1,7-bisphosphate <=> D-glycero-beta-D-manno-Heptose 1-phosphate. D-glycero-beta-D-manno-Heptose 1,7-bisphosphate + H2O <=> D-glycero-beta-D-manno-Heptose 1-phosphate + Orthophosphate (R05647, EC 3.1.3.82). Catalysed by D-glycero-D-manno-heptose 1,7-bisphosphate phosphatase: Maqu_0784.
4. D-glycero-beta-D-manno-Heptose 1-phosphate <=> ADP-D-glycero-beta-D-manno-heptose. ATP + D-glycero-beta-D-manno-Heptose 1-phosphate <=> Diphosphate + ADP-D-glycero-beta-D-manno-heptose (R05644, EC 2.7.7.70). Catalysed by D-beta-D-heptose 7-phosphate kinase / D-beta-D-heptose 1-phosphate adenosyltransferase: Maqu_0786.
5. ADP-D-glycero-beta-D-manno-heptose <=> ADP-L-glycero-beta-D-manno-heptose (R05176, EC 5.1.3.20). Catalysed by ADP-L-glycero-D-manno-heptose 6-epimerase: Maqu_0788.

## Reaction sequence 29
1. L-Aspartate <=> Iminoaspartate. L-Aspartate + Oxygen <=> Iminoaspartate + Hydrogen peroxide (R00481, EC 1.4.3.16). Catalysed by L-aspartate oxidase: Maqu_2264.
2. Iminoaspartate <=> Quinolinate. Quinolinate + 2 H2O + Orthophosphate <=> Iminoaspartate + Glycerone phosphate (R04292, EC 2.5.1.72). Catalysed by quinolinate synthase: Maqu_1696.
3. Quinolinate <=> Nicotinate D-ribonucleotide. Nicotinate D-ribonucleotide + Diphosphate + CO2 <=> Quinolinate + 5-Phospho-alpha-D-ribose 1-diphosphate (R03348, EC 2.4.2.19). Catalysed by nicotinate-nucleotide pyrophosphorylase (carboxylating): Maqu_0952.
4. Nicotinate D-ribonucleotide <=> Deamino-NAD+. ATP + Nicotinate D-ribonucleotide <=> Diphosphate + Deamino-NAD+ (R03005, EC 2.7.7.18). Catalysed by nicotinate-nucleotide adenylyltransferase: Maqu_2416.
5. Deamino-NAD+ <=> NAD+. ATP + Deamino-NAD+ + L-Glutamine + H2O <=> AMP + Diphosphate + NAD+ + L-Glutamate (R00257, EC 6.3.5.1). Catalysed by NAD+ synthase (glutamine-hydrolysing): Maqu_0876.

## Reaction sequence 30
1. D-Fructose 6-phosphate + D-Glyceraldehyde 3-phosphate <=> D-Erythrose 4-phosphate + D-Xylulose 5-phosphate (R01067, EC 2.2.1.1). Catalysed by transketolase: Maqu_3040.
2. D-Erythrose 4-phosphate + D-Fructose 6-phosphate <=> Sedoheptulose 7-phosphate + D-Glyceraldehyde 3-phosphate. Sedoheptulose 7-phosphate + D-Glyceraldehyde 3-phosphate <=> D-Erythrose 4-phosphate + D-Fructose 6-phosphate (R08575, EC 2.2.1.2). Catalysed by transaldolase: Maqu_1919.
3. Sedoheptulose 7-phosphate + D-Glyceraldehyde 3-phosphate <=> D-Ribose 5-phosphate + D-Xylulose 5-phosphate (R01641, EC 2.2.1.1). Catalysed by transketolase: Maqu_3040.
4. D-Xylulose 5-phosphate <=> D-Ribulose 5-phosphate. D-Ribulose 5-phosphate <=> D-Xylulose 5-phosphate (R01529, EC 5.1.3.1). Catalysed by ribulose-phosphate 3-epimerase: Maqu_3515.
5. D-Ribulose 5-phosphate <=> D-Ribose 5-phosphate. D-Ribose 5-phosphate <=> D-Ribulose 5-phosphate (R01056, EC 5.3.1.6). Catalysed by ribose 5-phosphate isomerase A: Maqu_3437.

## Reaction sequence 31
1. Pantothenate <=> D-4'-Phosphopantothenate. ATP + Pantothenate <=> ADP + D-4'-Phosphopantothenate (R03018, EC 2.7.1.33). Catalysed by type III pantothenate kinase: Maqu_0703.
2. D-4'-Phosphopantothenate <=> (R)-4'-Phosphopantothenoyl-L-cysteine. CTP + D-4'-Phosphopantothenate + L-Cysteine <=> CMP + Diphosphate + (R)-4'-Phosphopantothenoyl-L-cysteine (R04231, EC 6.3.2.5). Catalysed by phosphopantothenoylcysteine decarboxylase / phosphopantothenate---cysteine ligase: Maqu_3563.
3. (R)-4'-Phosphopantothenoyl-L-cysteine <=> Pantetheine 4'-phosphate. (R)-4'-Phosphopantothenoyl-L-cysteine <=> Pantetheine 4'-phosphate + CO2 (R03269, EC 4.1.1.36). Catalysed by phosphopantothenoylcysteine decarboxylase / phosphopantothenate---cysteine ligase: Maqu_3563.
4. Pantetheine 4'-phosphate <=> Dephospho-CoA. ATP + Pantetheine 4'-phosphate <=> Diphosphate + Dephospho-CoA (R03035, EC 2.7.7.3). Catalysed by pantetheine-phosphate adenylyltransferase: Maqu_3575.
5. Dephospho-CoA <=> CoA. ATP + Dephospho-CoA <=> ADP + CoA (R00130, EC 2.7.1.24). Catalysed by dephospho-CoA kinase: Maqu_2684.

## Reaction sequence 32
1. Pimeloyl-[acyl-carrier protein] <=> 8-Amino-7-oxononanoate. Pimeloyl-[acyl-carrier protein] + L-Alanine <=> 8-Amino-7-oxononanoate + Acyl-carrier protein + CO2 (R10124, EC 2.3.1.47). Catalysed by 8-amino-7-oxononanoate synthase: Maqu_2755.
2. New starting compound: Pimeloyl-CoA <=> 8-Amino-7-oxononanoate. Pimeloyl-CoA + L-Alanine <=> 8-Amino-7-oxononanoate + CoA + CO2 (R03210, EC 2.3.1.47). Catalysed by 8-amino-7-oxononanoate synthase: Maqu_2755.
3. 8-Amino-7-oxononanoate <=> 7,8-Diaminononanoate. S-Adenosyl-L-methionine + 8-Amino-7-oxononanoate <=> S-Adenosyl-4-methylthio-2-oxobutanoate + 7,8-Diaminononanoate (R03231, EC 2.6.1.62). Catalysed by adenosylmethionine---8-amino-7-oxononanoate aminotransferase: Maqu_3049.
4. 7,8-Diaminononanoate <=> Dethiobiotin. ATP + 7,8-Diaminononanoate + CO2 <=> ADP + Orthophosphate + Dethiobiotin (R03182, EC 6.3.3.3). Catalysed by dethiobiotin synthetase: Maqu_2753.
5. Dethiobiotin <=> Biotin. Dethiobiotin + Sulfur donor + 2 S-Adenosyl-L-methionine + 2 e- + 2 H+ <=> Biotin + 2 L-Methionine + 2 5'-Deoxyadenosine (R01078, EC 2.8.1.6). Catalysed by biotin synthase: Maqu_2756.

## Reaction sequence 33
1. Nitrate <=> Nitrite. Nitrite + Acceptor + H2O <=> Nitrate + Reduced acceptor (R00798, EC 1.7.99.-). Catalysed by nitrate reductase / nitrite oxidoreductase, alpha subunit: Maqu_3086; nitrate reductase / nitrite oxidoreductase, beta subunit: Maqu_3085; assimilatory nitrate reductase catalytic subunit: Maqu_0178; nitrate reductase gamma subunit: Maqu_3083.
2. Nitrite <=> Nitric oxide. Nitric oxide + H2O + Ferricytochrome c <=> Nitrite + Ferrocytochrome c + H+ (R00783, EC 1.7.2.1). Catalysed by nitrite reductase (NO-forming) / hydroxylamine reductase: Maqu_3125. Alternatively: Nitric oxide + H2O + Oxidized azurin <=> Nitrite + Reduced azurin + H+ (R00785, EC 1.7.2.1). Catalysed by nitrite reductase (NO-forming) / hydroxylamine reductase: Maqu_3125.
3. Nitric oxide <=> Nitrous oxide. 2 Nitric oxide + 2 Ferrocytochrome c + 2 H+ <=> Nitrous oxide + 2 Ferricytochrome c + H2O (R00294, EC 1.7.2.5). Catalysed by nitric oxide reductase subunit C: Maqu_3114; nitric oxide reductase subunit B: Maqu_3115.
4. Nitrous oxide <=> Nitrogen. Nitrogen + 2 Ferricytochrome c + H2O <=> Nitrous oxide + 2 Ferrocytochrome c + 2 H+ (R02804, EC 1.7.2.4). Catalysed by nitrous-oxide reductase: Maqu_3078.

## Reaction sequence 34
1. L-Arginine <=> N2-Succinyl-L-arginine. Succinyl-CoA + L-Arginine <=> CoA + N2-Succinyl-L-arginine (R00832, EC 2.3.1.109). Catalysed by arginine N-succinyltransferase: Maqu_2890, Maqu_3317, Maqu_3318.
2. N2-Succinyl-L-arginine <=> N2-Succinyl-L-ornithine. N2-Succinyl-L-arginine + 2 H2O <=> N2-Succinyl-L-ornithine + CO2 + 2 Ammonia (R04189, EC 3.5.3.23). Catalysed by succinylarginine dihydrolase: Maqu_3315.
3. N2-Succinyl-L-ornithine <=> N-Succinyl-L-glutamate 5-semialdehyde. N2-Succinyl-L-ornithine + 2-Oxoglutarate <=> N-Succinyl-L-glutamate 5-semialdehyde + L-Glutamate (R04217, EC 2.6.1.81). Catalysed by succinylornithine aminotransferase: Maqu_3319.
4. N-Succinyl-L-glutamate 5-semialdehyde <=> N-Succinyl-L-glutamate. N-Succinyl-L-glutamate 5-semialdehyde + NAD+ + H2O <=> N-Succinyl-L-glutamate + NADH + H+ (R05049, EC 1.2.1.71). Catalysed by succinylglutamic semialdehyde dehydrogenase: Maqu_3316.
5. N-Succinyl-L-glutamate <=> L-Glutamate. N-Succinyl-L-glutamate + H2O <=> L-Glutamate + Succinate (R00411, EC 3.5.1.96). Catalysed by succinylglutamate desuccinylase: Maqu_3311.

## Reaction sequence 35
1. GTP <=> (8S)-3',8-Cyclo-7,8-dihydroguanosine 5'-triphosphate. GTP + S-Adenosyl-L-methionine + Reduced acceptor <=> (8S)-3',8-Cyclo-7,8-dihydroguanosine 5'-triphosphate + 5'-Deoxyadenosine + L-Methionine + Acceptor (R09394, EC 4.1.99.22). Catalysed by GTP 3',8-cyclase: Maqu_3073.
2. (8S)-3',8-Cyclo-7,8-dihydroguanosine 5'-triphosphate <=> Precursor Z. (8S)-3',8-Cyclo-7,8-dihydroguanosine 5'-triphosphate + H2O <=> Precursor Z + Diphosphate (R11372, EC 4.6.1.17). Catalysed by cyclic pyranopterin monophosphate synthase: Maqu_2440.
3. Precursor Z <=> Molybdopterin. Precursor Z + 2 Thiocarboxy-[sulfur-carrier protein] <=> Molybdopterin + 2 Sulfur-carrier protein (R09395, EC 2.8.1.12). Catalysed by molybdopterin synthase catalytic subunit: Maqu_0477.
4. Molybdopterin <=> Adenylated molybdopterin. ATP + Molybdopterin <=> Diphosphate + Adenylated molybdopterin (R09726, EC 2.7.7.75). Catalysed by molybdopterin adenylyltransferase: Maqu_0480.
5. Adenylated molybdopterin <=> Molybdoenzyme molybdenum cofactor. Adenylated molybdopterin + Molybdate <=> Molybdoenzyme molybdenum cofactor + AMP + H2O (R09735, EC 2.10.1.1). Catalysed by molybdopterin molybdotransferase: Maqu_0479.

## Reaction sequence 36
1. L-Glutamate <=> 4-Aminobutanoate. L-Glutamate <=> 4-Aminobutanoate + CO2 (R00261, EC 4.1.1.15). Catalysed by glutamate decarboxylase: Maqu_3584.
2. 4-Aminobutanoate <=> Succinate semialdehyde. 4-Aminobutanoate + 2-Oxoglutarate <=> Succinate semialdehyde + L-Glutamate (R01648, EC 2.6.1.19). Catalysed by 4-aminobutyrate aminotransferase: Maqu_2210; 4-aminobutyrate aminotransferase / (S)-3-amino-2-methylpropionate transaminase / 5-aminovalerate transaminase: Maqu_0007.
3. Succinate semialdehyde <=> Succinate. Succinate semialdehyde + NAD+ + H2O <=> Succinate + NADH + H+ (R00713, EC 1.2.1.16). Catalysed by succinate-semialdehyde dehydrogenase / glutarate-semialdehyde dehydrogenase: Maqu_3647. Alternatively: Succinate semialdehyde + NADP+ + H2O <=> Succinate + NADPH + H+ (R00714, EC 1.2.1.16, 1.2.1.79). Catalysed by succinate-semialdehyde dehydrogenase / glutarate-semialdehyde dehydrogenase: Maqu_3647.

## Reaction sequence 37
1. IMP <=> N6-(1,2-Dicarboxyethyl)-AMP. GTP + IMP + L-Aspartate <=> GDP + Orthophosphate + N6-(1,2-Dicarboxyethyl)-AMP (R01135, EC 6.3.4.4). Catalysed by adenylosuccinate synthase: Maqu_2764.
2. N6-(1,2-Dicarboxyethyl)-AMP <=> AMP. N6-(1,2-Dicarboxyethyl)-AMP <=> Fumarate + AMP (R01083, EC 4.3.2.2). Catalysed by adenylosuccinate lyase: Maqu_1764.
3. AMP <=> ADP. ATP + AMP <=> 2 ADP (R00127, EC 2.7.4.3). Catalysed by adenylate kinase: Maqu_2232.
4. ADP <=> ATP. ATP + NDP <=> ADP + Nucleoside triphosphate (R00331, EC 2.7.4.6). Catalysed by nucleoside-diphosphate kinase: Maqu_1123.

## Reaction sequence 38
1. D-Ribulose 5-phosphate <=> D-Arabinose 5-phosphate. D-Arabinose 5-phosphate <=> D-Ribulose 5-phosphate (R01530, EC 5.3.1.13). Catalysed by arabinose-5-phosphate isomerase: Maqu_2710.
2. D-Arabinose 5-phosphate <=> 3-Deoxy-D-manno-octulosonate 8-phosphate. 3-Deoxy-D-manno-octulosonate 8-phosphate + Orthophosphate <=> Phosphoenolpyruvate + D-Arabinose 5-phosphate + H2O (R03254, EC 2.5.1.55). Catalysed by 2-dehydro-3-deoxyphosphooctonate aldolase (KDO 8-P synthase): Maqu_0920.
3. 3-Deoxy-D-manno-octulosonate 8-phosphate <=> 3-Deoxy-D-manno-octulosonate. 3-Deoxy-D-manno-octulosonate 8-phosphate + H2O <=> 3-Deoxy-D-manno-octulosonate + Orthophosphate (R03350, EC 3.1.3.45). Catalysed by 3-deoxy-D-manno-octulosonate 8-phosphate phosphatase (KDO 8-P phosphatase): Maqu_2711.
4. 3-Deoxy-D-manno-octulosonate <=> CMP-3-deoxy-D-manno-octulosonate. CTP + 3-Deoxy-D-manno-octulosonate <=> Diphosphate + CMP-3-deoxy-D-manno-octulosonate (R03351, EC 2.7.7.38). Catalysed by 3-deoxy-manno-octulosonate cytidylyltransferase (CMP-KDO synthetase): Maqu_1738.

## Reaction sequence 39
1. beta-D-Glucose 6-phosphate <=> D-Glucono-1,5-lactone 6-phosphate. beta-D-Glucose 6-phosphate + NADP+ <=> D-Glucono-1,5-lactone 6-phosphate + NADPH + H+ (R02736, EC 1.1.1.363, 1.1.1.49). Catalysed by glucose-6-phosphate 1-dehydrogenase: Maqu_1834.
2. D-Glucono-1,5-lactone 6-phosphate <=> 6-Phospho-D-gluconate. D-Glucono-1,5-lactone 6-phosphate + H2O <=> 6-Phospho-D-gluconate (R02035, EC 3.1.1.31). Catalysed by 6-phosphogluconolactonase: Maqu_1833.
3. 6-Phospho-D-gluconate <=> 2-Dehydro-3-deoxy-6-phospho-D-gluconate. 6-Phospho-D-gluconate <=> 2-Dehydro-3-deoxy-6-phospho-D-gluconate + H2O (R02036, EC 4.2.1.12). Catalysed by phosphogluconate dehydratase: Maqu_1830.
4. 2-Dehydro-3-deoxy-6-phospho-D-gluconate <=> D-Glyceraldehyde 3-phosphate + Pyruvate (R05605, EC 4.1.2.14). Catalysed by 2-dehydro-3-deoxyphosphogluconate aldolase / (4S)-4-hydroxy-2-oxoglutarate aldolase: Maqu_1832.

## Reaction sequence 40
1. Sulfate <=> Adenylyl sulfate. ATP + Sulfate <=> Diphosphate + Adenylyl sulfate (R00529, EC 2.7.7.4). Catalysed by sulfate adenylyltransferase subunit 1: Maqu_2623, Maqu_2735; sulfate adenylyltransferase subunit 2: Maqu_2624, Maqu_2734.
2. Adenylyl sulfate <=> 3'-Phosphoadenylyl sulfate. ATP + Adenylyl sulfate <=> ADP + 3'-Phosphoadenylyl sulfate (R00509, EC 2.7.1.25). Catalysed by adenylylsulfate kinase: Maqu_2622.
3. 3'-Phosphoadenylyl sulfate <=> Sulfite. Thioredoxin + 3'-Phosphoadenylyl sulfate <=> Thioredoxin disulfide + Sulfite + Adenosine 3',5'-bisphosphate (R02021, EC 1.8.4.8). Catalysed by phosphoadenosine phosphosulfate reductase: Maqu_1582.
4. Sulfite <=> Hydrogen sulfide. Hydrogen sulfide + 3 NADP+ + 3 H2O <=> Sulfite + 3 NADPH + 3 H+ (R00858, EC 1.8.1.2). Catalysed by sulfite reductase (NADPH) flavoprotein alpha-component: Maqu_1291, Maqu_3213; sulfite reductase (NADPH) hemoprotein beta-component: Maqu_1528.

## Reaction sequence 41
1. 3-Methyl-2-oxobutanoic acid + Acetyl-CoA <=> alpha-Isopropylmalate. alpha-Isopropylmalate + CoA <=> Acetyl-CoA + 3-Methyl-2-oxobutanoic acid + H2O (R01213, EC 2.3.3.13). Catalysed by 2-isopropylmalate synthase: Maqu_1732, Maqu_2477.
2. alpha-Isopropylmalate => (2R,3S)-3-Isopropylmalate. alpha-Isopropylmalate <=> 2-Isopropylmaleate + H2O (R03968, EC 4.2.1.33). Catalysed by 3-isopropylmalate/(R)-2-methylmalate dehydratase large subunit: Maqu_1565; 3-isopropylmalate/(R)-2-methylmalate dehydratase small subunit: Maqu_1564. Then: (2R,3S)-3-Isopropylmalate <=> 2-Isopropylmaleate + H2O (R04001, EC 4.2.1.33). Catalysed by 3-isopropylmalate/(R)-2-methylmalate dehydratase large subunit: Maqu_1565; 3-isopropylmalate/(R)-2-methylmalate dehydratase small subunit: Maqu_1564.
3. (2R,3S)-3-Isopropylmalate <=> 4-Methyl-2-oxopentanoate. (2R,3S)-3-Isopropylmalate + NAD+ <=> (2S)-2-Isopropyl-3-oxosuccinate + NADH + H+ (R04426, EC 1.1.1.85). Catalysed by 3-isopropylmalate dehydrogenase: Maqu_1563. Then: 4-Methyl-2-oxopentanoate + CO2 <=> (2S)-2-Isopropyl-3-oxosuccinate (R01652). Non-enzymatic.

## Reaction sequence 42 (genes listed for only part of it)
1. Acetyl-CoA <=> Malonyl-CoA. ATP + Acetyl-CoA + HCO3- <=> ADP + Orthophosphate + Malonyl-CoA (R00742, EC 6.4.1.2). Catalysed by acetyl-CoA carboxylase, biotin carboxylase subunit: Maqu_3445; acetyl-CoA carboxylase carboxyl transferase subunit alpha: Maqu_0917; acetyl-CoA carboxylase carboxyl transferase subunit beta: Maqu_1556; acetyl-CoA carboxylase biotin carboxyl carrier protein: Maqu_3444.
2. Malonyl-CoA <=> Malonyl-[acyl-carrier protein]. Malonyl-CoA + Acyl-carrier protein <=> CoA + Malonyl-[acyl-carrier protein] (R01626, EC 2.3.1.39). Catalysed by [acyl-carrier-protein] S-malonyltransferase: Maqu_1868.
3. From the substrate of step 1: Acetyl-CoA <=> Acetyl-[acyl-carrier protein]. Reaction R01624. No gene is listed for this step.
4. Acetyl-[acyl-carrier protein] + Malonyl-[acyl-carrier protein] <=> Acetoacetyl-[acp]. Reaction R04355 (Maqu_3148, Maqu_1865), as in step 1 of reaction sequence 1.
- Alternative to steps 3-4: Acetyl-CoA + Malonyl-[acyl-carrier protein] <=> Acetoacetyl-[acp]. Acetyl-CoA + Malonyl-[acyl-carrier protein] <=> Acetoacetyl-[acp] + CoA + CO2 (R10707, EC 2.3.1.180). Catalysed by 3-oxoacyl-[acyl-carrier-protein] synthase III: Maqu_1374.

## Reaction sequence 43
1. D-Glucose 1-phosphate <=> dTDP-glucose. dTTP + D-Glucose 1-phosphate <=> Diphosphate + dTDP-glucose (R02328, EC 2.7.7.24). Catalysed by glucose-1-phosphate thymidylyltransferase: Maqu_2629.
2. dTDP-glucose <=> dTDP-4-oxo-6-deoxy-D-glucose. dTDP-glucose <=> dTDP-4-oxo-6-deoxy-D-glucose + H2O (R06513, EC 4.2.1.46). Catalysed by dTDP-glucose 4,6-dehydratase: Maqu_2631.
3. dTDP-4-oxo-6-deoxy-D-glucose <=> dTDP-4-dehydro-beta-L-rhamnose (R06514, EC 5.1.3.13). Catalysed by dTDP-4-dehydrorhamnose 3,5-epimerase: Maqu_2597, Maqu_2628.
4. dTDP-4-dehydro-beta-L-rhamnose <=> dTDP-L-rhamnose. dTDP-L-rhamnose + NADP+ <=> dTDP-4-dehydro-beta-L-rhamnose + NADPH + H+ (R02777, EC 1.1.1.133). Catalysed by dTDP-4-dehydrorhamnose reductase: Maqu_2379, Maqu_2630.

## Reaction sequence 44 (genes listed for only part of it)
1. D-Glucose 1-phosphate <=> UDP-glucose. UTP + D-Glucose 1-phosphate <=> Diphosphate + UDP-glucose (R00289, EC 2.7.7.9). Catalysed by UTP--glucose-1-phosphate uridylyltransferase: Maqu_1672.
2. UDP-glucose <=> Amylose. Reaction R00292. No gene is listed for this step.
3. From the substrate of step 1: D-Glucose 1-phosphate <=> ADP-glucose. ATP + D-Glucose 1-phosphate <=> Diphosphate + ADP-glucose (R00948, EC 2.7.7.27). Catalysed by glucose-1-phosphate adenylyltransferase: Maqu_1433.
4. ADP-glucose <=> Amylose. ADP-glucose + Amylose <=> ADP + Amylose (R02421, EC 2.4.1.21). Catalysed by starch synthase: Maqu_1435.
5. Amylose <=> Starch (R02110, EC 2.4.1.18). Catalysed by 1,4-alpha-glucan branching enzyme: Maqu_1434.

## Reaction sequence 45
1. Octanoyl-[acp] <=> [Lipoyl-carrier protein E2]-N6-octanoyl-L-lysine. Octanoyl-[acp] + Lipoyl-carrier protein E2 <=> [Lipoyl-carrier protein E2]-N6-octanoyl-L-lysine + Acyl-carrier protein (R12427, EC 2.3.1.181). Catalysed by lipoyl(octanoyl) transferase: Maqu_2408.
2. [Lipoyl-carrier protein E2]-N6-octanoyl-L-lysine <=> Enzyme N6-(dihydrolipoyl)lysine. [Lipoyl-carrier protein E2]-N6-octanoyl-L-lysine + [Fe-S] cluster scaffold protein carrying a [4Fe-4S]2+ cluster + 2 S-Adenosyl-L-methionine + 2 Reduced [2Fe-2S] ferredoxin + 8 H+ <=> Enzyme N6-(dihydrolipoyl)lysine + [Fe-S] cluster scaffold protein + 2 Hydrogen sulfide + 4 Fe2+ + 2 L-Methionine + 2 5'-Deoxyadenosine + 2 Oxidized [2Fe-2S] ferredoxin (R12423, EC 2.8.1.8). Catalysed by lipoyl synthase: Maqu_2373.
3. From the substrate of step 1: Octanoyl-[acp] <=> [Glycine cleavage system H]-N6-octanoyl-L-lysine. Octanoyl-[acp] + Glycine cleavage system H <=> [Glycine cleavage system H]-N6-octanoyl-L-lysine + Acyl-carrier protein (R12428, EC 2.3.1.181). Catalysed by lipoyl(octanoyl) transferase: Maqu_2408.
4. [Glycine cleavage system H]-N6-octanoyl-L-lysine <=> Dihydrolipoylprotein. [Glycine cleavage system H]-N6-octanoyl-L-lysine + [Fe-S] cluster scaffold protein carrying a [4Fe-4S]2+ cluster + 2 S-Adenosyl-L-methionine + 2 Reduced [2Fe-2S] ferredoxin + 8 H+ <=> Dihydrolipoylprotein + [Fe-S] cluster scaffold protein + 2 Hydrogen sulfide + 4 Fe2+ + 2 L-Methionine + 2 5'-Deoxyadenosine + 2 Oxidized [2Fe-2S] ferredoxin (R12424, EC 2.8.1.8). Catalysed by lipoyl synthase: Maqu_2373.

## Reaction sequence 46
1. 1,6-Anhydro-N-acetyl-beta-muramate <=> N-Acetylmuramic acid 6-phosphate. ATP + 1,6-Anhydro-N-acetyl-beta-muramate + H2O <=> ADP + N-Acetylmuramic acid 6-phosphate (R12755, EC 2.7.1.170). Catalysed by anhydro-N-acetylmuramic acid kinase: Maqu_0695.
2. N-Acetylmuramic acid 6-phosphate <=> N-Acetylmuramate. N-Acetylmuramic acid 6-phosphate + H2O <=> N-Acetylmuramate + Orthophosphate (R11785, EC 3.1.3.105). Catalysed by N-acetyl-D-muramate 6-phosphate phosphatase: Maqu_2496.

This pathway is Metabolic pathways - Marinobacter nauticus VT8.
KEGG pathway maq01100
